One subsystem of Path2Models BMID000000141086, a genome-scale metabolic model of Thermoanaerobacter pseudethanolicus (strain ATCC 33223 / 39E): 9 reactions and 17 genes.
The model assigns no subsystems; reactions are grouped by the KEGG pathway of their KEGG reaction, so a group may be only a fragment of its pathway. Arrows are two-way because the pipeline did not curate directions.

1. 5,10-Methylenetetrahydrofolate:glycine hydroxymethyltransferase, EC 2.1.2.1
   (6R)-5,10-methylenetetrahydrofolate + H2O + glycine ⇌ L-serine + (6S)-5,6,7,8-tetrahydrofolate  (intracellular)
   Genes: Teth39_0524 or Teth39_1988 or MetaCyc_GH4W_2060_MONOMER or MetaCyc_GH4W_544_MONOMER
   KEGG R00945

2. RXN-5341.c, EC 3.2.1.21
   H2O + linamarin ⇌ beta-D-glucose + 2-hydroxy-2-methylpropanenitrile  (intracellular)
   Genes: Teth39_1927 or Teth39_2054 or Teth39_2055 or MetaCyc_GH4W_1981_MONOMER or MetaCyc_GH4W_1997_MONOMER or MetaCyc_GH4W_2107_MONOMER
   KEGG R10040

3. RXN-9674.c, EC 3.2.1.21
   beta-D-glucose + (2R)-2-hydroxy-2-methylbutanenitrile ⇌ lotaustralin + H2O  (intracellular)
   Genes: Teth39_1927 or Teth39_2054 or Teth39_2055 or MetaCyc_GH4W_1981_MONOMER or MetaCyc_GH4W_1997_MONOMER or MetaCyc_GH4W_2107_MONOMER
   KEGG R10039

4. RXN-9588.c, EC 3.2.1.-, 3.2.1.21
   H2O + dhurrin ⇌ beta-D-glucose + (S)-4-hydroxymandelonitrile  (intracellular)
   Genes: Teth39_1927 or Teth39_2054 or Teth39_2055
   KEGG R10035

5. amygdalin beta-glucosidase, EC 3.2.1.117, 3.2.1.21
   H2O + (R)-amygdalin ⇌ (R)-prunasin + D-glucopyranose  (intracellular)
   Genes: Teth39_1927 or Teth39_2054 or Teth39_2055
   KEGG R02985

6. (R)-Prunasin beta-D-glucohydrolase, EC 3.2.1.118, 3.2.1.21
   H2O + (R)-prunasin ⇌ mandelonitrile + D-glucopyranose  (intracellular)
   Genes: Teth39_1927 or Teth39_2054 or Teth39_2055
   KEGG R02558

7. Formamide amidohydrolase, EC 3.5.1.49
   formamide + H2O ⇌ NH4(+) + formate  (intracellular)
   Genes: MetaCyc_GH4W_639_MONOMER
   KEGG R00524

8. L-Asparagine amidohydrolase, EC 3.5.1.1, 3.5.1.38, 3.5.5.4
   NH4(+) + L-aspartate(1-) ⇌ L-asparagine zwitterion + H2O  (intracellular)
   Genes: Teth39_1372 or Teth39_1423 or Teth39_1774 or MetaCyc_GH4W_1410_MONOMER
   KEGG R00485

9. L-aspartate:ammonia ligase (AMP-forming), EC 6.3.1.1, 6.3.5.4
   H(+) + diphosphate(3-) + AMP + L-asparagine zwitterion ⇌ NH4(+) + ATP + L-aspartate(1-)  (intracellular)
   Genes: Teth39_1372 or Teth39_1423 or Teth39_1774 or MetaCyc_GH4W_1463_MONOMER or MetaCyc_GH4W_1825_MONOMER
   KEGG R00483

Genes: Teth39_1372, Teth39_1423, Teth39_1774, MetaCyc_GH4W_1410_MONOMER, Teth39_0524, Teth39_1988, MetaCyc_GH4W_2060_MONOMER, MetaCyc_GH4W_544_MONOMER, Teth39_1927, Teth39_2054, Teth39_2055, MetaCyc_GH4W_1981_MONOMER, MetaCyc_GH4W_1997_MONOMER, MetaCyc_GH4W_2107_MONOMER, MetaCyc_GH4W_1463_MONOMER, MetaCyc_GH4W_1825_MONOMER, MetaCyc_GH4W_639_MONOMER

Subsystem: Cyanoamino acid metabolism